One subsystem of 1787.14 (emmamglass/ProbioticsAndWomensHealth), a genome-scale metabolic model of Mycobacterium szulgai: 4 reactions and 9 genes.
The model file names no subsystems; reactions are grouped by the subsystem or pathway that their identifiers have in BiGG, VMH, KEGG or MetaCyc, so a group may be only a fragment of its pathway.
Gene identifiers with a prefix, such as mli:MULP_03623, appear to be sequence matches in KEGG and can belong to other species.

reaction | equation | compartment | EC | gene rule | PMID
D-Threo-2,4-Diaminopentanoate:Nadp+ Oxidoreductase(Deaminating) | 2,4-Diaminopentanoate + H2O + NADP <-> 2-Amino-4-oxopentanoate + NADPH + NH3 + H+ | cytosol | 1.4.1.12 | mli:MULP_03623 or mmi:MMAR_5250 or mavi:RC58_17490 or mpa:MAP_3576 or mmal:CKJ54_07795 or mid:MIP_02964 or mdu:MDUV_00200 or mkn:MKAN_08225 | -
D-threo-2,4-diaminopentanoate:NAD+ oxidoreductase (deaminating) | H2O + NAD + 2,4-Diaminopentanoate <-> NADH + NH3 + H+ + 2-Amino-4-oxopentanoate | cytosol | 1.4.1.12 | mli:MULP_03623 or mmi:MMAR_5250 or mavi:RC58_17490 or mpa:MAP_3576 or mmal:CKJ54_07795 or mid:MIP_02964 or mdu:MDUV_00200 or mkn:MKAN_08225 | -
D-Arginine:oxygen oxidoreductase (deaminating) | D-Arginine + H2O + O2 -> 2-Oxo-5-guanidinopentanoate + NH3 + H2O2 | cytosol | 1.4.3.3 | mti:MRGA423_11870 | -
D-Ornithine:oxygen oxidoreductase (deaminating) | D-Ornithine + H2O + O2 -> 2-Oxo-5-aminovalerate + NH3 + H2O2 | cytosol | 1.4.3.3 | mti:MRGA423_11870 | -

Subsystem: D-Arginine and D-ornithine metabolism